Cardiolipin Biosynthesis CL(12:0/15:1(11Z)/15:1(9Z)/26:1(9Z)) (PW006965)

Organism: Saccharomyces cerevisiae S288C
Source: YMDB

Proteins
Probable 1-acyl-sn-glycerol-3-phosphate acyltransferase (SLC1, YDL052C, P33333); Glycerol-3-phosphate O-acyltransferase 1 (GPT1, YBL011W, P32784); Glycerol-3-phosphate O-acyltransferase 2 (GPT2, YKR067W, P36148); Lysophospholipid acyltransferase (ALE1, YOR175C, Q08548); CDP-diacylglycerol--glycerol-3-phosphate 3-phosphatidyltransferase (PGS1, YCL004W, P25578); Phosphatidate cytidylyltransferase (CDS1, YBR029C, P38221); Cardiolipin synthase (CRD1, YDL142C, Q07560); Lipase 5 (TGL5, YOR081C, Q12043); Lipase 4 (TGL4, YKR089C, P36165); Phosphatidylglycerophosphatase GEP4, mitochondrial (GEP4, YHR100C, P38812); Taz1p (N1NWI7); Cld1p (N1P9W4); Mitochondrial distribution and morphology protein 35 (MDM35, YKL053C-A, O60200); Mitochondrial distribution and morphology protein 10 (MDM10, YAL010C, P18409); Maintenance of mitochondrial morphology protein 1 (MMM1, YLL006W, P41800); Mitochondrial distribution and morphology protein 34 (MDM34, YGL219C, P53083); Phosphatidate cytidylyltransferase, mitochondrial (TAM41, YGR046W, P53230); Protein UPS1, mitochondrial (UPS1, YLR193C, Q05776); Lysophosphatidic acid:oleoyl-CoA acyltransferase 1 (LOA1, YPR139C, Q06508); Mitochondrial distribution and morphology protein 12 (MDM12, YOL009C, Q92328)

Metabolites
Coenzyme A; Glycerol 3-phosphate; Pyrophosphate; LPA(16:0/0:0); Cytidine triphosphate; Palmityl-CoA; Dihydroxyacetone phosphate; Cytidine monophosphate; NADPH; NADP; hexadec-2-enoyl-CoA; palmitoyl-CoA; hydron; water; phosphate; PA(16:0/16:1(9Z)); CL(12:0/15:1(11Z)/15:1(9Z)/26:1(9Z)); 1-MLCL(0:0/16:0/16:0/16:0); 2-MLCL(16:0/16:0/16:0/0:0); CDP-DG(12:0/15:1(11Z)); CDP-DG(15:1(9Z)/26:1(9Z)); PA(12:0/15:1(11Z)); PGP(16:0/16:0); PG(16:0/16:0); Glycerone phosphate

Reactions of these enzymes among the pathway's metabolites
1. PA(12:0/15:1(11Z)) + Hydrogen Ion + Cytidine triphosphate => Pyrophosphate + CDP-DG(12:0/15:1(11Z)); enzyme: Phosphatidate cytidylyltransferase (CDS1), Phosphatidate cytidylyltransferase, mitochondrial (TAM41)
2. CDP-DG(12:0/15:1(11Z)) + Glycerol 3-phosphate => PGP(16:0/16:0) + Hydrogen Ion + Cytidine monophosphate; enzyme: CDP-diacylglycerol--glycerol-3-phosphate 3-phosphatidyltransferase (PGS1)
3. PGP(16:0/16:0) + water => phosphate + PG(16:0/16:0); enzyme: Phosphatidylglycerophosphatase GEP4, mitochondrial (GEP4)
4. PG(16:0/16:0) + CDP-DG(15:1(9Z)/26:1(9Z)) => Cytidine monophosphate + Hydrogen Ion + CL(12:0/15:1(11Z)/15:1(9Z)/26:1(9Z)); enzyme: Cardiolipin synthase (CRD1)
5. CL(12:0/15:1(11Z)/15:1(9Z)/26:1(9Z)) => 1-MLCL(0:0/16:0/16:0/16:0); enzyme: Cld1p (N1P9W4)
6. 2-MLCL(16:0/16:0/16:0/0:0) => CL(12:0/15:1(11Z)/15:1(9Z)/26:1(9Z)); enzyme: Taz1p (N1NWI7)